One subsystem of BY (cumbof/muODE), a genome-scale metabolic model of an organism or community that the file does not name: 62 reactions and 11 genes.

1. ATP:D-fructose 6-phosphotransferase, EC 2.7.1.1, 2.7.1.2
   ATP + D-Fructose -> H+ + ADP + D-fructose-6-phosphate  (cytosol)
   Genes: CM170637_1_405

2. ATP:D-fructose-6-phosphate 1-phosphotransferase, EC 2.7.1.11
   ATP + D-fructose-6-phosphate -> H+ + ADP + D-fructose-1,6-bisphosphate  (cytosol)
   Genes: CM170637_1_4976 or CM170637_1_811

3. D-fructose-1,6-bisphosphate D-glyceraldehyde-3-phosphate-lyase (glycerone-phosphate-forming), EC 4.1.2.13
   D-fructose-1,6-bisphosphate <-> Glycerone-phosphate + Glyceraldehyde3-phosphate  (cytosol)
   Genes: CM170637_1_2582 or CM170637_1_2947

4. Sedoheptulose 1,7-bisphosphate D-glyceraldehyde-3-phosphate-lyase, EC 4.1.2.13
   Sedoheptulose 1,7-bisphosphate <-> Glycerone-phosphate + D-Erythrose4-phosphate  (cytosol)
   Genes: CM170637_1_2582 or CM170637_1_2947

5. D-Fructose 1-phosphate D-glyceraldehyde-3-phosphate-lyase, EC 4.1.2.13
   D-fructose-1-phosphate <-> Glycerone-phosphate + D-Glyceraldehyde  (cytosol)
   Genes: CM170637_1_2582 or CM170637_1_2947

6. beta-D-fructose-1,6-bisphosphate D-glyceraldehyde-3-phosphate-lyase (glycerone-phosphate-forming), EC 4.1.2.13
   1,6-di-O-phosphonato-beta-D-fructofuranose <-> Glycerone-phosphate + Glyceraldehyde3-phosphate  (cytosol)
   Genes: CM170637_1_2582 or CM170637_1_2947

7. CTP:D-fructose-6-phosphate 1-phosphotransferase, EC 2.7.1.11
   CTP + D-fructose-6-phosphate -> H+ + CDP + D-fructose-1,6-bisphosphate  (cytosol)
   Genes: CM170637_1_4976 or CM170637_1_811

8. UTP:D-fructose-6-phosphate 1-phosphotransferase, EC 2.7.1.11
   UTP + D-fructose-6-phosphate -> H+ + UDP + D-fructose-1,6-bisphosphate  (cytosol)
   Genes: CM170637_1_4976 or CM170637_1_811

9. ITP:D-fructose-6-phosphate 1-phosphotransferase, EC 2.7.1.11
   ITP + D-fructose-6-phosphate -> H+ + IDP + D-fructose-1,6-bisphosphate  (cytosol)
   Genes: CM170637_1_4976 or CM170637_1_811

10. D-glucose-6-phosphate aldose-ketose-isomerase, EC 5.3.1.9
   D-glucose-6-phosphate <-> D-fructose-6-phosphate  (cytosol)
   Genes: CM170637_1_1253 or CM170637_1_5020

11. beta-D-Glucose 6-phosphate ketol-isomerase, EC 5.3.1.9
   beta-D-Glucose 6-phosphate <-> D-fructose-6-phosphate  (cytosol)
   Genes: CM170637_1_1253 or CM170637_1_5020

12. ITP:D-fructose 6-phosphotransferase, EC 2.7.1.1, 2.7.1.2
   D-Fructose + ITP -> H+ + IDP + D-fructose-6-phosphate  (cytosol)
   Genes: CM170637_1_405

13. dATP:D-fructose 6-phosphotransferase, EC 2.7.1.1, 2.7.1.2
   D-Fructose + dATP -> H+ + D-fructose-6-phosphate + dADP  (cytosol)
   Genes: CM170637_1_405

14. ATP:D-mannose 6-phosphotransferase, EC 2.7.1.1, 2.7.1.2
   ATP + D-Mannose -> H+ + ADP + D-mannose-6-phosphate  (cytosol)
   Genes: CM170637_1_405

15. ITP:D-mannose 6-phosphotransferase, EC 2.7.1.1, 2.7.1.2
   ITP + D-Mannose -> H+ + IDP + D-mannose-6-phosphate  (cytosol)
   Genes: CM170637_1_405

16. dATP:D-mannose 6-phosphotransferase, EC 2.7.1.1, 2.7.1.2
   dATP + D-Mannose -> H+ + D-mannose-6-phosphate + dADP  (cytosol)
   Genes: CM170637_1_405

17. ATP:beta-D-glucose 6-phosphotransferase, EC 2.7.1.1, 2.7.1.2
   beta-D-Glucose + ATP -> H+ + ADP + beta-D-Glucose 6-phosphate  (cytosol)
   Genes: CM170637_1_405

18. alpha-D-Glucose 6-phosphate ketol-isomerase, EC 5.3.1.9
   D-glucose-6-phosphate <-> beta-D-Glucose 6-phosphate  (cytosol)
   Genes: CM170637_1_1253 or CM170637_1_5020

19. ATP:Sedoheptulose 7-phosphate 1-phosphotransferase, EC 2.7.1.11
   ATP + Sedoheptulose7-phosphate -> H+ + ADP + Sedoheptulose 1,7-bisphosphate  (cytosol)
   Genes: CM170637_1_4976 or CM170637_1_811

20. CTP:Sedoheptulose 7-phosphate 1-phosphotransferase, EC 2.7.1.11
   CTP + Sedoheptulose7-phosphate -> H+ + CDP + Sedoheptulose 1,7-bisphosphate  (cytosol)
   Genes: CM170637_1_4976 or CM170637_1_811

21. UTP:Sedoheptulose 7-phosphate 1-phosphotransferase, EC 2.7.1.11
   UTP + Sedoheptulose7-phosphate -> H+ + UDP + Sedoheptulose 1,7-bisphosphate  (cytosol)
   Genes: CM170637_1_4976 or CM170637_1_811

22. ITP:Sedoheptulose 7-phosphate 1-phosphotransferase, EC 2.7.1.11
   ITP + Sedoheptulose7-phosphate -> H+ + IDP + Sedoheptulose 1,7-bisphosphate  (cytosol)
   Genes: CM170637_1_4976 or CM170637_1_811

23. ATP:D-glucosamine 6-phosphotransferase, EC 2.7.1.1, 2.7.1.2
   ATP + GLUM -> H+ + ADP + D-Glucosamine phosphate  (cytosol)
   Genes: CM170637_1_405

24. ITP:D-glucosamine 6-phosphotransferase, EC 2.7.1.1, 2.7.1.2
   ITP + GLUM -> H+ + IDP + D-Glucosamine phosphate  (cytosol)
   Genes: CM170637_1_405

25. dATP:D-glucosamine 6-phosphotransferase, EC 2.7.1.1, 2.7.1.2
   dATP + GLUM -> H+ + D-Glucosamine phosphate + dADP  (cytosol)
   Genes: CM170637_1_405

26. ATP:D-hexose 6-phosphotransferase, EC 2.7.1.1, 2.7.1.2
   ATP + D-Hexose -> ADP + D-Hexose 6-phosphate  (cytosol)
   Genes: CM170637_1_405

27. ITP:D-hexose 6-phosphotransferase, EC 2.7.1.1, 2.7.1.2
   ITP + D-Hexose -> IDP + D-Hexose 6-phosphate  (cytosol)
   Genes: CM170637_1_405

28. dATP:D-hexose 6-phosphotransferase, EC 2.7.1.1, 2.7.1.2
   dATP + D-Hexose -> dADP + D-Hexose 6-phosphate  (cytosol)
   Genes: CM170637_1_405

29. ATP:D-hexose 6-phosphotransferase, EC 2.7.1.1, 2.7.1.2
   ATP + Sorbitol -> H+ + ADP + Sorbitol 6-phosphate  (cytosol)
   Genes: CM170637_1_405

30. ITP:D-hexose 6-phosphotransferase, EC 2.7.1.1, 2.7.1.2
   ITP + Sorbitol -> H+ + IDP + Sorbitol 6-phosphate  (cytosol)
   Genes: CM170637_1_405

31. dATP:D-hexose 6-phosphotransferase, EC 2.7.1.1, 2.7.1.2
   dATP + Sorbitol -> H+ + dADP + Sorbitol 6-phosphate  (cytosol)
   Genes: CM170637_1_405

32. ATP:D-tagatose-6-phosphate 1-phosphotransferase, EC 2.7.1.11
   ATP + D-Tagatose 6-phosphate -> H+ + ADP + D-Tagatose 1,6-biphosphate  (cytosol)
   Genes: CM170637_1_4976 or CM170637_1_811

33. CTP:D-Tagatose 6-phosphate 1-phosphotransferase, EC 2.7.1.11
   CTP + D-Tagatose 6-phosphate -> H+ + CDP + D-Tagatose 1,6-biphosphate  (cytosol)
   Genes: CM170637_1_4976 or CM170637_1_811

34. UTP:D-Tagatose 6-phosphate 1-phosphotransferase, EC 2.7.1.11
   UTP + D-Tagatose 6-phosphate -> H+ + UDP + D-Tagatose 1,6-biphosphate  (cytosol)
   Genes: CM170637_1_4976 or CM170637_1_811

35. ITP:D-Tagatose 6-phosphate 1-phosphotransferase, EC 2.7.1.11
   ITP + D-Tagatose 6-phosphate -> H+ + IDP + D-Tagatose 1,6-biphosphate  (cytosol)
   Genes: CM170637_1_4976 or CM170637_1_811

36. D-glucose transport in via proton symport
   D-Glucose [extracellular space] + H+ [extracellular space] -> H+ [cytosol] + D-Glucose [cytosol]
   Genes: CM170637_1_1343 or CM170637_1_2932 or CM170637_1_3204 or CM170637_1_4276

37. ATP:D-glucose 6-phosphotransferase, EC 2.7.1.1, 2.7.1.2
   D-Glucose + ATP -> H+ + ADP + D-glucose-6-phosphate  (cytosol)
   Genes: CM170637_1_405

38. ITP:D-glucose 6-phosphotransferase, EC 2.7.1.1, 2.7.1.2
   D-Glucose + ITP -> H+ + D-glucose-6-phosphate + IDP  (cytosol)
   Genes: CM170637_1_405

39. dATP:D-glucose 6-phosphotransferase, EC 2.7.1.1, 2.7.1.2
   D-Glucose + dATP -> H+ + D-glucose-6-phosphate + dADP  (cytosol)
   Genes: CM170637_1_405

40. ITP:D-glucose 6-phosphotransferase, EC 2.7.1.1, 2.7.1.2
   ITP + ALPHA-D-GLUCOSE -> H+ + IDP + 6-O-phosphonato-alpha-D-glucopyranose  (cytosol)
   Genes: CM170637_1_405

41. alpha-D-Glucose 6-phosphate ketol-isomerase, EC 5.3.1.9
   6-O-phosphonato-alpha-D-glucopyranose <-> 6-O-phosphonato-beta-D-fructofuranose  (cytosol)
   Genes: CM170637_1_1253 or CM170637_1_5020

42. CTP:D-fructose-6-phosphate 1-phosphotransferase, EC 2.7.1.11
   CTP + 6-O-phosphonato-beta-D-fructofuranose -> H+ + CDP + 1,6-di-O-phosphonato-beta-D-fructofuranose  (cytosol)
   Genes: CM170637_1_4976 or CM170637_1_811

43. UTP:D-fructose-6-phosphate 1-phosphotransferase, EC 2.7.1.11
   UTP + 6-O-phosphonato-beta-D-fructofuranose -> H+ + UDP + 1,6-di-O-phosphonato-beta-D-fructofuranose  (cytosol)
   Genes: CM170637_1_4976 or CM170637_1_811

44. ITP:D-fructose-6-phosphate 1-phosphotransferase, EC 2.7.1.11
   ITP + 6-O-phosphonato-beta-D-fructofuranose -> H+ + IDP + 1,6-di-O-phosphonato-beta-D-fructofuranose  (cytosol)
   Genes: CM170637_1_4976 or CM170637_1_811

45. ATP:D-fructose-6-phosphate 1-phosphotransferase, EC 2.7.1.11
   ATP + 6-O-phosphonato-beta-D-fructofuranose -> H+ + ADP + 1,6-di-O-phosphonato-beta-D-fructofuranose  (cytosol)
   Genes: CM170637_1_4976 or CM170637_1_811

46. ITP:D-glucose 6-phosphotransferase, EC 2.7.1.1, 2.7.1.2
   beta-D-Glucose + ITP -> H+ + IDP + beta-D-Glucose 6-phosphate  (cytosol)
   Genes: CM170637_1_405

47. ATP:D-fructose 6-phosphotransferase, EC 2.7.1.1, 2.7.1.2
   ATP + D-Fructose -> H+ + ADP + 6-O-phosphonato-beta-D-fructofuranose  (cytosol)
   Genes: CM170637_1_405

48. ITP:D-fructose 6-phosphotransferase, EC 2.7.1.1, 2.7.1.2
   D-Fructose + ITP -> H+ + IDP + 6-O-phosphonato-beta-D-fructofuranose  (cytosol)
   Genes: CM170637_1_405

49. dATP:D-glucose 6-phosphotransferase, EC 2.7.1.1, 2.7.1.2
   dATP + ALPHA-D-GLUCOSE -> H+ + dADP + 6-O-phosphonato-alpha-D-glucopyranose  (cytosol)
   Genes: CM170637_1_405

50. dATP:D-glucose 6-phosphotransferase, EC 2.7.1.1, 2.7.1.2
   beta-D-Glucose + dATP -> H+ + dADP + beta-D-Glucose 6-phosphate  (cytosol)
   Genes: CM170637_1_405

51. dATP:D-fructose 6-phosphotransferase, EC 2.7.1.1, 2.7.1.2
   D-Fructose + dATP -> H+ + dADP + 6-O-phosphonato-beta-D-fructofuranose  (cytosol)
   Genes: CM170637_1_405

52. ATP:D-mannose 6-phosphotransferase, EC 2.7.1.1, 2.7.1.2
   ATP + ALPHA-D-MANNOSE -> H+ + ADP + D-mannose-6-phosphate  (cytosol)
   Genes: CM170637_1_405

53. ATP:D-mannose 6-phosphotransferase, EC 2.7.1.1, 2.7.1.2
   ATP + beta-D-Mannose -> H+ + ADP + D-mannose-6-phosphate  (cytosol)
   Genes: CM170637_1_405

54. ITP:D-mannose 6-phosphotransferase, EC 2.7.1.1, 2.7.1.2
   ITP + ALPHA-D-MANNOSE -> H+ + IDP + D-mannose-6-phosphate  (cytosol)
   Genes: CM170637_1_405

55. ITP:D-mannose 6-phosphotransferase, EC 2.7.1.1, 2.7.1.2
   ITP + beta-D-Mannose -> H+ + IDP + D-mannose-6-phosphate  (cytosol)
   Genes: CM170637_1_405

56. dATP:D-mannose 6-phosphotransferase, EC 2.7.1.1, 2.7.1.2
   dATP + ALPHA-D-MANNOSE -> H+ + D-mannose-6-phosphate + dADP  (cytosol)
   Genes: CM170637_1_405

57. dATP:D-mannose 6-phosphotransferase, EC 2.7.1.1, 2.7.1.2
   dATP + beta-D-Mannose -> H+ + D-mannose-6-phosphate + dADP  (cytosol)
   Genes: CM170637_1_405

58. ATP:alpha-D-glucose 6-phosphotransferase, EC 2.7.1.1, 2.7.1.2
   ATP + ALPHA-D-GLUCOSE -> H+ + ADP + 6-O-phosphonato-alpha-D-glucopyranose  (cytosol)
   Genes: CM170637_1_405

59. ATP:D-glucosamine 6-phosphotransferase, EC 2.7.1.1, 2.7.1.2
   ATP + beta-D-Glucosamine -> H+ + ADP + D-Glucosamine phosphate  (cytosol)
   Genes: CM170637_1_405

60. ITP:D-glucosamine 6-phosphotransferase, EC 2.7.1.1, 2.7.1.2
   ITP + beta-D-Glucosamine -> H+ + IDP + D-Glucosamine phosphate  (cytosol)
   Genes: CM170637_1_405

61. dATP:D-glucosamine 6-phosphotransferase, EC 2.7.1.1, 2.7.1.2
   dATP + beta-D-Glucosamine -> H+ + D-Glucosamine phosphate + dADP  (cytosol)
   Genes: CM170637_1_405

62. ATP:D-fructose 6-phosphotransferase, EC 2.7.1.1, 2.7.1.2
   ATP + FRUCTOSE -> H+ + ADP + 6-O-phosphonato-beta-D-fructofuranose  (cytosol)
   Genes: CM170637_1_405

Genes: CM170637_1_405, CM170637_1_4976, CM170637_1_811, CM170637_1_1253, CM170637_1_5020, CM170637_1_2582, CM170637_1_2947, CM170637_1_1343, CM170637_1_2932, CM170637_1_3204, CM170637_1_4276

Subsystem: 1,3-propanediol biosynthesis (engineered)